Pentose phosphate pathway in Brevundimonas subvibrioides ATCC 15264
Subsystem of EMBL GEMs Brevundimonas subvibrioides ATCC 15264, a genome-scale metabolic model of Brevundimonas subvibrioides ATCC 15264. It holds 12 reactions and 10 genes.
The model file names no subsystems; reactions are grouped by the subsystem or pathway that their identifiers have in BiGG, VMH, KEGG or MetaCyc, so a group may be only a fragment of its pathway.

reaction | equation | compartment | EC | gene rule | PMID
Sedoheptulose 1,7-bisphosphate D-glyceraldehyde-3-phosphate-lyase | Sedoheptulose 1,7-bisphosphate ⇌ Dihydroxyacetone phosphate + D-Erythrose 4-phosphate | cytosol | 4.1.2.13 | WP_013268696.1 | -
Transaldolase | Glyceraldehyde 3-phosphate + Sedoheptulose 7-phosphate ⇌ D-Erythrose 4-phosphate + D-Fructose 6-phosphate | cytosol | 2.2.1.2 | WP_013267976.1 | -
Transketolase | D-Erythrose 4-phosphate + D-Xylulose 5-phosphate ⇌ D-Fructose 6-phosphate + Glyceraldehyde 3-phosphate | cytosol | 2.2.1.1 | WP_013268706.1 | -
Transketolase | Alpha-D-Ribose 5-phosphate + D-Xylulose 5-phosphate ⇌ Glyceraldehyde 3-phosphate + Sedoheptulose 7-phosphate | cytosol | 2.2.1.1 | WP_013268706.1 | -
Glucose 6-phosphate dehydrogenase | D-Glucose 6-phosphate + NADP+ ⇌ 6-phospho-D-glucono-1,5-lactone + H+ + NADPH | cytosol | 1.1.1.49 | WP_013268452.1 | -
6-phosphogluconolactonase | 6-phospho-D-glucono-1,5-lactone + H2O → 6-Phospho-D-gluconate + H+ | cytosol | 3.1.1.31 | WP_013268451.1 | -
6-phosphogluconate dehydratase | 6-Phospho-D-gluconate → 2-Dehydro-3-deoxy-D-gluconate 6-phosphate + H2O | cytosol | 4.2.1.12 | WP_013268450.1 | -
2-dehydro-3-deoxy-phosphogluconate aldolase | 2-Dehydro-3-deoxy-D-gluconate 6-phosphate → Glyceraldehyde 3-phosphate + Pyruvate | cytosol | 4.1.2.55 | WP_013268272.1 | -
Glucose 6 phosphate isomerase | D-Glucose 6-phosphate ⇌ Beta D glucose 6 phosphate | cytosol | 5.3.1.9 | WP_013267612.1 | -
Beta-D-Glucose-6-phosphate NADP+ 1-oxoreductase | NADP+ + Beta D glucose 6 phosphate → 6-phospho-D-glucono-1,5-lactone + H+ + NADPH | cytosol | 1.1.1.49 | WP_013268452.1 | -
Ribose-5-phosphate isomerase | Alpha-D-Ribose 5-phosphate ⇌ D-Ribulose 5-phosphate | cytosol | 5.3.1.6 | WP_013268982.1 | -
Ribulose 5-phosphate 3-epimerase | D-Ribulose 5-phosphate ⇌ D-Xylulose 5-phosphate | cytosol | 5.1.3.1 | WP_041761842.1 | -